blankName (saracardoso/Metabolic_Models): O-glycan metabolism
Organism: Homo sapiens
19 reactions and 33 genes.

- [protein] + serine => [protein]-L-serine + H2O in the cytosol. MAR07197, no gene assigned. Closed in the default model.
- [protein]-L-serine + UDP-N-acetyl-D-galactosamine => H+ + Tn-antigen + UDP in the Golgi apparatus. MAR07436 (EC 2.4.1.41), encoded by GALNT16 or GALNTL5 or GALNT7 or GALNT18 or GALNT3 or GALNT12 or GALNT8 or GALNT15 or GALNT5 or GALNT6 or GALNT1 or GALNT2 or GALNT13 or GALNT14 or GALNT10 or GALNTL6 or GALNT11 or GALNT9 or GALNT17 or GALNT4 or POC1B-GALNT4.
- Tn-antigen + UDP-N-acetylglucosamine => core 3 + H+ + UDP in the Golgi apparatus. MAR07174 (EC 2.4.1.147), encoded by B3GNT6.
- core 3 + UDP-N-acetylglucosamine => core 4 + H+ + UDP in the Golgi apparatus. MAR07175 (EC 2.4.1.148), encoded by GCNT3 or B3GNT6.
- Tn-antigen + UDP-N-acetylglucosamine => G00031 + H+ + UDP in the Golgi apparatus. MAR07180 (EC 2.4.1.102), encoded by GCNT3 or GCNT4 or GCNT1.
- G00031 + UDP-galactose => G00032 + H+ + UDP in the Golgi apparatus. MAR07181 (EC 2.4.1.-), encoded by B4GALT5.
- CMP-N-acetylneuraminate + Tn-antigen => CMP + H+ + sialyl-Tn antigen in the Golgi apparatus. MAR07183 (EC 2.4.99.3), encoded by ST6GALNAC1.
- Tn-antigen + UDP-galactose => H+ + T-antigen + UDP in the Golgi apparatus. MAR07438 (EC 2.4.1.122), encoded by C1GALT1 or C1GALT1C1.
- CMP-N-acetylneuraminate + T-antigen => CMP + H+ + sialyl-T antigen in the Golgi apparatus. MAR07171 (EC 2.4.99.4), encoded by ST3GAL1 or ST3GAL4 or ST3GAL2.
- CMP-N-acetylneuraminate + sialyl-T antigen => CMP + disialyl-T antigen + H+ in the Golgi apparatus. MAR07172 (EC 2.4.99.3), encoded by ST6GALNAC1.
- T-antigen + UDP-N-acetylglucosamine => core 2 + H+ + UDP in the Golgi apparatus. MAR07440 (EC 2.4.1.102), encoded by GCNT3 or GCNT4 or GCNT1.
- core 2 + UDP-N-acetylglucosamine => glcnac-alpha-1,4-core 2 + H+ + UDP in the Golgi apparatus. MAR08255 (EC 2.4.1.-), encoded by A4GNT. Closed in the default model.
- T-antigen + UDP-N-acetylglucosamine => glcnac-alpha-1,4-core 1 + H+ + UDP in the Golgi apparatus. MAR08254 (EC 2.4.1.-), encoded by A4GNT. Closed in the default model.
- Tn-antigen + UDP-N-acetyl-D-galactosamine => core 5 + H+ + UDP in the Golgi apparatus. MAR08256, no gene assigned. Closed in the default model.
- Tn-antigen + UDP-N-acetylglucosamine => core 6 + H+ + UDP in the Golgi apparatus. MAR08257, encoded by GCNT1.
- core 6 + UDP-galactose => F1alpha + H+ + UDP in the Golgi apparatus. MAR08258, no gene assigned.
- Tn-antigen + UDP-N-acetyl-D-galactosamine => core 7 + H+ + UDP in the Golgi apparatus. MAR08260, no gene assigned. Closed in the default model.
- Tn-antigen + UDP-galactose => core 8 + H+ + UDP in the Golgi apparatus. MAR08261, no gene assigned. Closed in the default model.
- UDP-N-acetyl-D-galactosamine + Protein-Linked Serine Or Threonine Residue (O-Glycosylation Site) => H+ + Tn-antigen + UDP in the Golgi apparatus. Galnac Transferase, Golgi Apparatus (EC 2.4.1.41), encoded by GALNT7 or GALNT3 or GALNT12 or GALNT8 or GALNT15 or GALNT5 or GALNT6 or GALNT1 or GALNT2 or GALNT13 or GALNT14 or GALNT10 or GALNT11 or GALNT9 or GALNT4. PMID 10767557, 12417297, 12507512, 12634319, 15147861, 9765313.